Nicotinate and nicotinamide metabolism in Sphingomonas sp. Leaf257
Subsystem of Sphingomonas sp. Leaf257 (dtriadis/ModelSEEDpy), a genome-scale metabolic model of Sphingomonas sp. Leaf257. It holds 16 reactions and 17 genes.
The model file names no subsystems; reactions are grouped by the subsystem or pathway that their identifiers have in BiGG, VMH, KEGG or MetaCyc, so a group may be only a fragment of its pathway.

1. Nicotinamide amidohydrolase (rxn00938_c0), EC 3.5.1.19, 3.5.1.4
   H2O + Nicotinamide -> NH3 + Niacin  (cytosol)
   Genes: ASF14_RS05185 or ASF14_RS18105

2. nicotinic acid mononucleotide pyrophosphorylase (rxn08981_c0), EC 2.4.2.11, 6.3.4.21
   H2O + ATP + PRPP + Niacin -> ADP + Phosphate + PPi + H+ + Nicotinate ribonucleotide  (cytosol)
   Genes: ASF14_RS02630

3. Nicotinate D-ribonucleotide phosphohydrolase (rxn02400_c0), EC 3.1.3.5
   H2O + Nicotinate ribonucleotide -> Phosphate + Nicotinate D-ribonucleoside  (cytosol)
   Genes: ASF14_RS16865 or ASF14_RS11235 or ASF14_RS14000

4. Nicotinamide-D-ribonucleotide amidohydrolase (rxn01669_c0), EC 3.5.1.42
   H2O + Nicotinamide ribonucleotide <-> NH3 + Nicotinate ribonucleotide  (cytosol)
   Genes: ASF14_RS11270

5. ATP:nicotinamide-nucleotide adenylyltransferase (rxn02155_c0), EC 2.7.7.1, 2.7.7.18
   ATP + Nicotinate ribonucleotide <-> PPi + Deamido-NAD  (cytosol)
   Genes: ASF14_RS15380

6. Deamido-NAD+:L-glutamine amido-ligase (AMP-forming) (rxn00190_c0), EC 6.3.5.1
   H2O + ATP + L-Glutamine + Deamido-NAD -> NAD + PPi + AMP + L-Glutamate + 2 H+  (cytosol)
   Genes: ASF14_RS15915

7. deamido-NAD+:ammonia ligase (AMP-forming) (rxn00138_c0), EC 6.3.1.5, 6.3.5.1
   ATP + NH3 + Deamido-NAD -> NAD + PPi + AMP + 2 H+  (cytosol)
   Genes: ASF14_RS15915

8. Nicotinate D-ribonucleotide:diphosphate phosphoribosyltransferase (rxn01265_c0), EC 2.4.2.11
   PPi + Nicotinate ribonucleotide <-> PRPP + Niacin  (cytosol)
   Genes: ASF14_RS02630

9. Nicotinate-nucleotide:pyrophosphate phosphoribosyltransferase (carboxylating) (rxn02402_c0), EC 2.4.2.19
   H+ + PRPP + Quinolinate -> CO2 + PPi + Nicotinate ribonucleotide  (cytosol)
   Genes: ASF14_RS19755

10. NAD+ phosphohydrolase (rxn00076_c0), EC 3.6.1.22, 3.6.1.9
   H2O + NAD -> AMP + 2 H+ + Nicotinamide ribonucleotide  (cytosol)
   Genes: ASF14_RS03355

11. Nicotinamide ribonucleotide phosphohydrolase (rxn01670_c0), EC 3.1.3.5
   H2O + Nicotinamide ribonucleotide -> Phosphate + N-Ribosylnicotinamide  (cytosol)
   Genes: ASF14_RS16865

12. ATP:nicotinamide-nucleotide adenylyltransferase (rxn00105_c0), EC 2.7.7.1, 2.7.7.18
   ATP + Nicotinamide ribonucleotide -> NAD + PPi  (cytosol)
   Genes: ASF14_RS15380

13. NADPH:NAD+ oxidoreductase (B-specific) (rxn00083_c0), EC 1.6.1.1, 1.6.1.2, 1.6.1.3
   NAD + NADPH -> NADH + NADP  (cytosol)
   Genes: ASF14_RS13250 and ASF14_RS13240 and ASF14_RS13245

14. ATP:NAD+ 2'-phosphotransferase (rxn00077_c0), EC 2.7.1.23
   ATP + NAD <-> NADP + ADP + H+  (cytosol)
   Genes: ASF14_RS16925

15. L-aspartate:oxygen oxidoreductase (rxn00338_c0), EC 1.4.3.16
   O2 + L-Aspartate -> H2O2 + H+ + Iminoaspartate  (cytosol)
   Genes: ASF14_RS18405

16. glycerone phosphate:iminosuccinate alkyltransferase (cyclizing) (rxn02988_c0), EC 2.5.1.72
   Glycerone-phosphate + Iminoaspartate -> 2 H2O + Phosphate + Quinolinate  (cytosol)
   Genes: ASF14_RS19750